SRR9206141.asm1 (Gibbons-Lab/2021_microbiome_course_data): Folate Metabolism
Organism: an organism or community that the file does not name
19 reactions and 19 genes.
The model file names no subsystems; reactions are grouped by the subsystem or pathway that their identifiers have in BiGG, VMH, KEGG or MetaCyc, so a group may be only a fragment of its pathway.

1. Alkaline phosphatase  Dihydroneopterin (AKP1), EC 3.1.3.1
   2-Amino-4-hydroxy-6-(erythro-1,2,3-trihydroxypropyl)dihydropteridine triphosphate + 3 H2O → Dihydroneopterin + 2 H+ + 3 Phosphate  (cytosol)
   Genes: k141_56_12
   KEGG R04620; MetaNetX MNXR139295

2. Folate reductase (FOLR2), EC 1.5.1.3
   Folate + NADPH + H+ → 7,8-Dihydrofolate + NADP+  (cytosol)
   Genes: k141_112_137
   Rhea 31103, 31104; KEGG R02236; MetaNetX MNXR97400

3. Formimidoyltransferase cyclodeaminase reversible (FTCD), EC 4.3.1.4
   5-Formiminotetrahydrofolate + 2 H+ → 5,10-Methenyltetrahydrofolate + Ammonium  (cytosol)
   Genes: k141_111_20
   Rhea 22736, 22737; KEGG R02302; MetaNetX MNXR99667

4. Methenyltetrahydrofolate cyclohydrolase (MTHFC), EC 1.5.1.15, 3.5.4.9
   H2O + 5,10-Methenyltetrahydrofolate ⇌ 10-Formyltetrahydrofolate + H+  (cytosol)
   Genes: k141_111_18 or k141_59_202 or k141_65_110
   Rhea 23700, 23701; KEGG R01655; MetaNetX MNXR101748

5. Formyltetrahydrofolate deformylase (FTHFD), EC 3.5.1.10
   10-Formyltetrahydrofolate + H2O → Formate + H+ + 5,6,7,8-Tetrahydrofolate  (cytosol)
   Genes: k141_77_28
   Rhea 19833, 19834; KEGG R00944; MetaNetX MNXR99669

6. Formate-tetrahydrofolate ligase (FTHFLi), EC 6.3.4.3
   ATP + Formate + 5,6,7,8-Tetrahydrofolate → 10-Formyltetrahydrofolate + ADP + Phosphate  (cytosol)
   Genes: k141_59_202 or k141_65_110
   Rhea 20221, 20222; KEGG R00943; MetaNetX MNXR99672

7. Glycine Cleavage System (GLYCL), EC 1.4.4.2, 1.8.1.4, 2.1.2.10
   Glycine + NAD+ + 5,6,7,8-Tetrahydrofolate → CO2 + 5,10-Methylenetetrahydrofolate + NADH + Ammonium  (cytosol)
   Genes: k141_24_56 or (k141_130_75 and k141_24_56 and k141_38_83 and k141_85_41)
   Rhea 27758, 27759; KEGG R01221; MetaNetX MNXR100330

8. Methylenetetrahydrofolate dehydrogenase (NADP) (MTHFD), EC 1.5.1.5
   5,10-Methylenetetrahydrofolate + NADP+ ⇌ 5,10-Methenyltetrahydrofolate + NADPH  (cytosol)
   Genes: k141_59_202 or k141_65_110
   Rhea 22812, 22813; KEGG R01220; MetaNetX MNXR101749

9. Methenyltetrahydrofolate cyclohydrolase (MTHFC_1), EC 1.5.1.15, 3.5.4.9
   H2O + 5,10-Methenyltetrahydrofolate → 10-Formyltetrahydrofolate + H+  (cytosol)
   Genes: k141_65_110
   Rhea 23700, 23701; KEGG R01655; MetaNetX MNXR101748

10. Tetrahydrofolate aminomethyltransferase (THFAT), EC 2.1.2.10
   H2O + 5,10-Methenyltetrahydrofolate → 5-Formyltetrahydrofolate + H+  (cytosol)
   Genes: k141_59_201
   Rhea 34767, 34768; KEGG R02300; MetaNetX MNXR99614

11. Aminomethyltransferase (FOMETRi), EC 2.1.2.10
   5-Formyltetrahydrofolate + H+ → H2O + 5,10-Methenyltetrahydrofolate  (cytosol)
   Genes: k141_85_41
   Rhea 34767, 34768; KEGG R02300; MetaNetX MNXR99614

12. 5 formethyltetrahydrofolate cyclo ligase (FTHFCL), EC 6.3.3.2
   5-Formyltetrahydrofolate + ATP → ADP + 5,10-Methenyltetrahydrofolate + Phosphate  (cytosol)
   Genes: k141_142_17
   Rhea 10488, 10489; KEGG R02301; MetaNetX MNXR99668

13. 5-Formyltetrahydrofolate (GLUFT), EC 2.1.2.5
   5-Formyltetrahydrofolate + L-Glutamate → N-Formyl-L-glutamate + 5,6,7,8-Tetrahydrofolate  (cytosol)
   Genes: k141_111_20
   Rhea 23240, 23241; KEGG R03189; MetaNetX MNXR100282

14. Methylenetetrahydrofolate dehydrogenase  NAD (MTHFD2i), EC 1.5.1.15
   5,10-Methylenetetrahydrofolate + NAD+ → 5,10-Methenyltetrahydrofolate + NADH  (cytosol)
   Genes: k141_65_110
   Rhea 22892, 22893; KEGG R01218; MetaNetX MNXR101750

15. 5,10-methylenetetrahydrofolate reductase (NADH) (MTHFR2), EC 1.5.1.20
   2 H+ + 5,10-Methylenetetrahydrofolate + NADH → 5-Methyltetrahydrofolate + NAD+  (cytosol)
   Genes: k141_83_65
   Rhea 19821, 19822; KEGG R07168; MetaNetX MNXR101751

16. 5 10 methylenetetrahydrofolatereductase  NADPH (MTHFR3), EC 1.5.1.20
   2 H+ + 5,10-Methylenetetrahydrofolate + NADPH → 5-Methyltetrahydrofolate + NADP+  (cytosol)
   Genes: k141_51_11 or k141_83_65
   Rhea 19817, 19818; KEGG R01224; MetaNetX MNXR101752

17. Glycolaldehyde dehydrogenase (GCALDD), EC 1.2.1.21
   Glycolaldehyde + H2O + NAD+ → Glycolate + 2 H+ + NADH  (cytosol)
   Genes: k141_57_13
   Rhea 20001, 20002; KEGG R01333; MetaNetX MNXR100060

18. 2-amino-4-hydroxy-6-hydroxymethyldihydropteridine diphosphokinase (HPPK)
   2 Amino 4 hydroxy 6 hydroxymethyl 7 8 dihydropteridine + ATP → 2 Amino 4 hydroxy 6 hydroxymethyl 7 8 dihydropteridine diphosphate + AMP + H+  (cytosol)
   Genes: k141_130_100 or k141_36_54 or k141_56_47
   MetaNetX MNXR138523

19. Dihydropteroate synthase (FOLD3), EC 2.5.1.15
   2 Amino 4 hydroxy 6 hydroxymethyl 7 8 dihydropteridine diphosphate + 4-Aminobenzoate → Dihydropteroate + Diphosphate  (cytosol)
   Genes: k141_56_47
   MetaNetX MNXR143108